AGORA2 Streptococcus agalactiae GB00111: Pyruvate metabolism
Organism: Streptococcus agalactiae GB00111
22 reactions and 36 genes.

1. acetate kinase, EC 2.7.2.1
   Acetate + ATP <-> Acetyl phosphate + ADP  (cytosol)
   Genes: WP_000047534.1 or SAG0311_RS114250

2. phosphotransacetylase, EC 2.3.1.8
   Acetyl-CoA + phosphate <-> Acetyl phosphate + CoA  (cytosol)
   Genes: WP_032456148.1 or SAG0311_RS116000

3. acetoin dehydrogenase, EC 1.1.1.5
   (R)-Acetoin + NAD+ -> Diacetyl + H+ + NADH  (cytosol)
   Genes: SAG0311_RS120685

4. (R)-Acetoin racemase
   (R)-Acetoin <-> (S)-Acetoin  (cytosol)
   Genes: rpe [WP_000106173.1] or SAG0311_RS113430

5. alcohol dehydrogenase (glycerol), EC 1.1.1.1
   D-Glyceraldehyde + H+ + NADH <-> Glycerol + NAD+  (cytosol)
   Genes: SAG0311_RS117940 or SAG0311_RS117935 or QOR44_RS07990 [WP_001200719.1]

6. S lactate acetaldehyde lyase formate forming
   L-lactate -> Acetaldehyde + Formate  (cytosol)
   Genes: SAG0311_RS118560

7. acetaldehyde dehydrogenase (acetylating), EC 1.2.1.10
   Acetaldehyde + CoA + NAD+ <-> Acetyl-CoA + H+ + NADH  (cytosol)
   Genes: SAG0311_RS117940

8. Acetyl-CoA:carbon-dioxide ligase (ADP-forming), EC 6.4.1.2
   Acetyl-CoA + Carboxybiotin-carboxyl-carrier protein -> Holocarboxylase (biotin covalent bound to Lys residue of apoC) + Malonyl-CoA  (cytosol)
   Genes: SAG0311_RS119265 and SAG0311_RS119270

9. L-Lactate dehydrogenase, irreversible
   2 Ferricytochrome c + L-lactate -> 2 Ferrocytochrome C + 2 H+ + Pyruvate  (cytosol)
   Genes: SAG0311_RS115430 or QOR44_RS04470 [WP_000127487.1] or WP_000197055.1 or SAG0311_RS115070

10. 2-aceto-2-hydroxybutanoate synthase, EC 2.2.1.6
   2-Oxobutanoate + H+ + Pyruvate -> (S)-2-Aceto-2-hydroxybutanoate + CO2  (cytosol)
   Genes: WP_000140341.1

11. D-Lactate Dehydrogenase, EC 1.1.1.28
   D-lactate + NAD+ <-> H+ + NADH + Pyruvate  (cytosol)
   Genes: SAG0311_RS119870 or SAG0311_RS119870

12. pyruvate formate lyase, EC 2.3.1.54
   CoA + Pyruvate -> Acetyl-CoA + Formate  (cytosol)
   Genes: (SAG0311_RS111895 or SAG0311_RS113205) or (SAG0311_RS111865 or SAG0311_RS111965)

13. L-Lactate dehydrogenase (ubiquinone), EC 1.1.2.3
   L-lactate + Ubiquinone-8 -> Pyruvate + Ubiquinol-8  (cytosol)
   Genes: WP_000197055.1 or SAG0311_RS115070 or QOR44_RS04470 [WP_000127487.1] or SAG0311_RS115430

14. L-Lactate dehydrogenase (menaquinone), EC 1.1.2.3
   L-lactate + Menaquinone 8 -> Menaquinol 8 + Pyruvate  (cytosol)
   Genes: QOR44_RS04470 [WP_000127487.1] or SAG0311_RS115430 or WP_000197055.1 or SAG0311_RS115070

15. Malic Enzyme (NADP), EC 1.1.1.40
   L-malate + NADP+ -> CO2 + NADPH + Pyruvate  (cytosol)
   Genes: SAG0311_RS116465

16. phosphoenolpyruvate carboxylase, reversible, EC 4.1.1.31
   H+ + Oxaloacetate + phosphate <-> CO2 + H2O + Phosphoenolpyruvate  (cytosol)
   Genes: WP_000019275.1 or SAG0311_RS117620

17. Dihydroxyacetone phosphotransferase, EC 2.7.1.121
   glycerone + Phosphoenolpyruvate -> Dihydroxyacetone phosphate + Pyruvate  (cytosol)
   Genes: SAG0311_RS112865 or SAG0311_RS112865 or SAG0311_RS112860 or SAG0311_RS112855

18. Pyrophosphate:acetate phosphotransferase
   Acetate + Diphosphate -> Acetyl phosphate + phosphate  (cytosol)
   Genes: WP_000237850.1 or WP_001074356.1 or SAG0311_RS119045 or SAG0311_RS118850

19. D-Lactate dehydrogenase irreversible, EC 1.1.2.4, 1.1.2.5
   2 Ferricytochrome c + D-lactate -> 2 Ferrocytochrome C + 2 H+ + Pyruvate  (cytosol)
   Genes: SAG0311_RS119870

20. Hydroxyacylglutathione Hydrolase, EC 3.1.2.6
   H2O + (R)-S-lactoylglutathionate(1-) -> Reduced glutathione + H+ + D-lactate  (cytosol)
   Genes: SAG0311_RS120680

21. Lactoylglutathione Lyase, EC 4.4.1.5
   Reduced glutathione + methylglyoxal -> (R)-S-lactoylglutathionate(1-)  (cytosol)
   Genes: SAG0311_RS120275 or WP_001116201.1

22. D-lactate dehydrogenase, EC 1.1.2.4
   D-lactate + Ubiquinone-8 -> Pyruvate + Ubiquinol-8  (cytosol)
   Genes: SAG0311_RS119870